Peroxisome - Polaromonas sp. Pch-P
KEGG pathway poo04146
Organism: Polaromonas sp. Pch-P (Prokaryotes > Bacteria > Betaproteobacteria > Polaromonas)
Projected from a reference pathway through KEGG orthologs, so not all of it need apply to this organism.
Class: Cellular Processes > Transport and catabolism

Peroxisomes are essential organelles that play a key role in redox signalling and lipid homeostasis. They contribute to many crucial metabolic processes such as fatty acid oxidation, biosynthesis of ether lipids and free radical detoxification. The biogenesis of peroxisomes starts with the early peroxins PEX3, PEX16 and PEX19 and proceeds via several steps. The import of membrane proteins into peroxisomes needs PEX19 for recognition, targeting and insertion via docking at PEX3. Matrix proteins in the cytosol are recognized by peroxisomal targeting signals (PTS) and transported to the docking complex at the peroxisomal membrane. Peroxisomes' deficiencies lead to severe and often fatal inherited peroxisomal disorders (PD). PDs are usually classified in two groups. The first group is disorders of peroxisome biogenesis which include Zellweger syndrome, and the second group is single peroxisomal enzyme deficiencies.

Genes:
  F7R28_12830: CoA transferase [K01796; EC 5.1.99.4]
  F7R28_00375: AMP-binding protein [K01897; EC 6.2.1.3]
  F7R28_05075: AMP-binding protein [K01897; EC 6.2.1.3]
  F7R28_05710: long-chain-fatty-acid--CoA ligase [K01897; EC 6.2.1.3]
  F7R28_06305: AMP-binding protein [K01897; EC 6.2.1.3]
  F7R28_10810: malonyl-CoA decarboxylase [K01578; EC 4.1.1.9]
  F7R28_03120: aminotransferase class V-fold PLP-dependent enzyme [K00830; EC 2.6.1.44, 2.6.1.45, 2.6.1.51]
  F7R28_15565: aminotransferase class V-fold PLP-dependent enzyme [K00830; EC 2.6.1.44, 2.6.1.45, 2.6.1.51]
  F7R28_13055: NADP-dependent isocitrate dehydrogenase [K00031; EC 1.1.1.42]
  F7R28_00080: hydroxymethylglutaryl-CoA lyase [K01640; EC 4.1.3.4]
  F7R28_05510: hydroxymethylglutaryl-CoA lyase [K01640; EC 4.1.3.4]
  F7R28_14635: hydroxymethylglutaryl-CoA lyase [K01640; EC 4.1.3.4]
  F7R28_20830: hydroxymethylglutaryl-CoA lyase [K01640; EC 4.1.3.4]
  F7R28_07815: catalase [K03781; EC 1.11.1.6]
  F7R28_10090: catalase [K03781; EC 1.11.1.6]
  F7R28_14080: catalase [K03781; EC 1.11.1.6]
  F7R28_17965: superoxide dismutase family protein [K04565; EC 1.15.1.1]
  F7R28_13040: superoxide dismutase [Fe] [K04564; EC 1.15.1.1]
